One subsystem of BV (cumbof/muODE), a genome-scale metabolic model of an organism or community that the file does not name: 3 reactions and 1 gene.

reaction | equation | compartment | EC | gene rule | PMID
rxn04674 | S-Adenosyl-L-methionine + Demethylphylloquinone => H+ + S-Adenosyl-homocysteine + Vitamin K1 | cytosol | 2.1.1.163 | CP000139_1_2568 | -
S-adenosylmethione:2-demthylmenaquinole methyltransferase (menaquinone 8) | S-Adenosyl-L-methionine + 2-Demethylmenaquinol 8 => H+ + S-Adenosyl-homocysteine + Menaquinol 8 | cytosol | 2.1.1.163 | CP000139_1_2568 | -
RXN-9220 | S-Adenosyl-L-methionine + 2-[(2E,6E,10E,14E,18E)-3,7,11,15,19,23-hexamethyltetracosa-2,6,10,14,18,22-hexaen-1-yl]naphthalene-1,4-diol => H+ + S-Adenosyl-homocysteine + Menaquinol6 | cytosol | 2.1.1.163 | CP000139_1_2568 | -

Subsystem: menaquinol-4 biosynthesis I